KBase model GCF_000183135.1: Oxidative Phosphorylation
Organism: Paludibacter propionicigenes WB4
5 reactions and 7 genes.
The model file names no subsystems; reactions are grouped by the subsystem or pathway that their identifiers have in BiGG, VMH, KEGG or MetaCyc, so a group may be only a fragment of its pathway.

reaction | equation | compartment | EC | gene rule | PMID
rxn10118_c0: hydrogenase (ubiquinone-8: 2 protons) | 2 H+ [cytosol] + H2 [cytosol] + Ubiquinone-8 [cytosol] → 2 H+ [extracellular space] + Ubiquinol-8 [cytosol] | several | 1.18.99.1 | PALPR_RS09290 | -
rxn10126_c0: succinate dehyrdogenase | FADH2 + Ubiquinone-8 → FAD + H+ + Ubiquinol-8 | cytosol | - | PALPR_RS14850 and PALPR_RS14840 | -
rxn08976_c0: quinone reductase | NADH + H+ + 2-Demethylmenaquinone 8 → NAD + 2-Demethylmenaquinol 8 | cytosol | 1.6.5.2, 1.6.5.3 | PALPR_RS03345 and PALPR_RS07945 | -
rxn08971_c0: NADH dehydrogenase (menaquinone-8 & 0 protons) | NADH + H+ + Menaquinone 8 → NAD + Menaquinol 8 | cytosol | 1.6.5.3 | PALPR_RS03345 and PALPR_RS07945 | -
rxn10806_c0: cytochrome oxidase bd (menaquinol-8: 2 protons) | 0.5 O2 [cytosol] + 2 H+ [cytosol] + Menaquinol 8 [cytosol] → H2O [cytosol] + 2 H+ [extracellular space] + Menaquinone 8 [cytosol] | several | - | PALPR_RS09290 or PALPR_RS09285 or PALPR_RS14835 | -